One subsystem of EMBL GEMs Mycobacterium icosiumassiliensis 8WA6, a genome-scale metabolic model of Mycobacterium icosiumassiliensis 8WA6: 7 reactions and 9 genes.
The model file names no subsystems; reactions are grouped by the subsystem or pathway that their identifiers have in BiGG, VMH, KEGG or MetaCyc, so a group may be only a fragment of its pathway.

- L-Alanine <=> D-Alanine in the cytosol. Alanine racemase (EC 5.1.1.1), encoded by WP_078058511.1.
- D-Alanine + FAD + H2O => FADH2 + Ammonium + Pyruvate in the cytosol. D-Amino acid dehydrogenase (EC 1.4.99.1), encoded by WP_067971170.1.
- 2-Oxoglutarate + L-Alanine <=> L-Glutamate + Pyruvate in the cytosol. L-alanine transaminase (EC 2.6.1.2), encoded by WP_067975767.1.
- 2-Oxoglutarate + L-Aspartate <=> L-Glutamate + Oxaloacetate in the cytosol. Aspartate transaminase (EC 2.6.1.1), encoded by WP_067968317.1 or WP_067970625.1 or WP_067975767.1 or WP_067976421.1.
- L-Asparagine + H2O => L-Aspartate + Ammonium in the cytosol. L-asparaginase (EC 3.5.1.38), encoded by WP_067973386.1.
- L-Aspartate + ATP + L-Glutamine + H2O => AMP + L-Asparagine + L-Glutamate + H+ + Diphosphate in the cytosol. Asparagine synthase (glutamine-hydrolysing) (EC 6.3.5.4), encoded by WP_067974022.1.
- L-Aspartate + H2O + O2 => Hydrogen peroxide + Ammonium + Oxaloacetate in the cytosol. L-aspartate oxidase (EC 1.4.3.2), encoded by WP_067973394.1.

Genes: WP_078058511.1, WP_067975767.1, WP_067973386.1, WP_067974022.1, WP_067973394.1, WP_067968317.1, WP_067970625.1, WP_067976421.1, WP_067971170.1

Subsystem: Alanine and Aspartate Metabolism